Lactobacillus plantarum strain TMW 1.277 (Tjmoutinho/Lactobacillus): Taurine and hypotaurine metabolism
Organism: Lactiplantibacillus plantarum
3 reactions and 5 genes.
The model file names no subsystems; reactions are grouped by the subsystem or pathway that their identifiers have in BiGG, VMH, KEGG or MetaCyc, so a group may be only a fragment of its pathway.

1. ATP:acetate phosphotransferase (rxn00225_c), EC 2.7.2.1, 2.7.2.15
   ATP + Acetate ⇌ ADP + Acetylphosphate  (cytosol)
   Genes: 1590_._470_._peg_._1866 or 1590_._470_._peg_._187 or 1590_._470_._peg_._263

2. acetyl-CoA:phosphate acetyltransferase (rxn00173_c), EC 2.3.1.8
   Phosphate + Acetyl-CoA ⇌ CoA + Acetylphosphate  (cytosol)
   Genes: 1590_._470_._peg_._674

3. L-arginine:taurine amidinotransferase (rxn14301_c), EC 2.1.4.1
   L-Arginine + Taurine ⇌ Ornithine + Taurocyamine  (cytosol)
   Genes: 1590_._470_._peg_._2966